A KEGG organism pathway
Organism: Candidate division TM6 bacterium GW2011_GWF2_28_16 (Prokaryotes > Bacteria > Bacteria incertae sedis > Bacteria candidate phyla)
The steps and any description are KEGG's general ones. This genome's genes are matched to them by orthology.
Only part of this genome's gene assignments is listed here. (part 2 of 2)

Further reactions:
  Deamino-NAD+ <=> NAD+. ATP + Deamino-NAD+ + Ammonia <=> AMP + Diphosphate + NAD+ (R00189, EC 6.3.1.5). Catalysed by NAD+ synthase: US01_C0001G0838.
  Indoleglycerol phosphate <=> Indole. Indoleglycerol phosphate <=> Indole + D-Glyceraldehyde 3-phosphate (R02340, EC 4.2.1.20). Catalysed by tryptophan synthase beta chain: trpB (US01_C0001G0553).
  7-Carboxy-7-carbaguanine <=> 7-Cyano-7-carbaguanine. 2 ATP + Ammonia + 7-Carboxy-7-carbaguanine <=> 2 AMP + 2 Diphosphate + 7-Cyano-7-carbaguanine (R09978, EC 6.3.4.20). Catalysed by 7-cyano-7-deazaguanine synthase: US01_C0001G0078.
  IMP <=> Inosine. IMP + H2O <=> Inosine + Orthophosphate (R01126, EC 3.1.3.5). Catalysed by 5'-nucleotidase: US01_C0001G0793.
  AMP <=> Adenosine. AMP + H2O <=> Adenosine + Orthophosphate (R00183, EC 3.1.3.5). Catalysed by 5'-nucleotidase: US01_C0001G0793.
  Indoleglycerol phosphate <=> L-Tryptophan. L-Serine + Indoleglycerol phosphate <=> L-Tryptophan + D-Glyceraldehyde 3-phosphate + H2O (R02722, EC 4.2.1.20). Catalysed by tryptophan synthase beta chain: trpB.
  L-Arginine <=> L-Ornithine + Urea. L-Arginine + H2O <=> L-Ornithine + Urea (R00551, EC 3.5.3.1). Catalysed by arginase: US01_C0001G0348.
  D-glycero-beta-D-manno-Heptose 1-phosphate <=> ADP-D-glycero-beta-D-manno-heptose. ATP + D-glycero-beta-D-manno-Heptose 1-phosphate <=> Diphosphate + ADP-D-glycero-beta-D-manno-heptose (R05644, EC 2.7.7.70). Catalysed by D-glycero-beta-D-manno-heptose 1-phosphate adenylyltransferase: hldE (US01_C0001G0014).
  Decaprenol phosphate + UDP-N-acetyl-D-glucosamine <=> GlcNAc-pyrophosphoryldecaprenol. UDP-N-acetyl-D-glucosamine + Decaprenol phosphate <=> UMP + GlcNAc-pyrophosphoryldecaprenol (R12075, EC 2.7.8.35). Catalysed by UDP-GlcNAc:undecaprenyl-phosphate/decaprenyl-phosphate GlcNAc-1-phosphate transferase: US01_C0001G0413.
  GMP <=> Guanosine. GMP + H2O <=> Guanosine + Orthophosphate (R01227, EC 3.1.3.5). Catalysed by 5'-nucleotidase: US01_C0001G0793.
  UDP-glucuronate <=> UDP-D-xylose. UDP-glucuronate <=> UDP-D-xylose + CO2 (R01384, EC 4.1.1.35). Catalysed by UDP-glucuronate decarboxylase: US01_C0001G0526.
  D-Glucose 1-phosphate <=> D-Glucose 6-phosphate (R08639, EC 5.4.2.2). Catalysed by phosphomannomutase / phosphoglucomutase: US01_C0001G0612.
  Ubiquinone + NADH + H+ => Ubiquinol + NAD+. Ubiquinone + NADH + H+ + 4 H+ <=> Ubiquinol + NAD+ + 4 H+ (R11945, EC 7.1.1.2). Catalysed by NADH-quinone oxidoreductase subunit F: US01_C0001G0289; NADH-quinone oxidoreductase subunit G: hymC1 (US01_C0001G0290).
  D-Ribose 5-phosphate <=> 5-Phospho-alpha-D-ribose 1-diphosphate. ATP + D-Ribose 5-phosphate <=> AMP + 5-Phospho-alpha-D-ribose 1-diphosphate (R01049, EC 2.7.6.1). Catalysed by ribose-phosphate pyrophosphokinase: US01_C0001G0650.
  L-Aspartate <=> D-Aspartate (R00491, EC 5.1.1.13). Catalysed by aspartate racemase: US01_C0001G0063.
  Acetate <=> Acetyl-CoA. ATP + Acetate + CoA <=> ADP + Acetyl-CoA + Orthophosphate (R00229, EC 6.2.1.13). Catalysed by acetate---CoA ligase (ADP-forming): acdAB (US01_C0001G0461).
  Pyruvate <=> Acetyl-CoA. Acetyl-CoA + Formate <=> CoA + Pyruvate (R00212, EC 2.3.1.54). Catalysed by formate C-acetyltransferase: US01_C0001G0459.
  D-Alanine <=> D-Alanyl-D-alanine. ATP + 2 D-Alanine <=> ADP + Orthophosphate + D-Alanyl-D-alanine (R01150, EC 6.3.2.4). Catalysed by D-alanine-D-alanine ligase: US01_C0001G0145.
  Phosphoenolpyruvate <=> Pyruvate. Nucleoside triphosphate + Pyruvate <=> NDP + Phosphoenolpyruvate (R02320, EC 2.7.1.40). Catalysed by pyruvate kinase: pykA.
  GDP <=> GTP. GTP + Pyruvate <=> GDP + Phosphoenolpyruvate (R00430, EC 2.7.1.40). Catalysed by pyruvate kinase: pykA.
  Xanthosine 5'-phosphate <=> Xanthosine. Xanthosine 5'-phosphate + H2O <=> Xanthosine + Orthophosphate (R02719, EC 3.1.3.5). Catalysed by 5'-nucleotidase: US01_C0001G0793.
  dGTP <=> dGMP. dGTP + H2O <=> dGMP + Diphosphate (R01855, EC 3.6.1.-). Catalysed by XTP/dITP diphosphohydrolase: rdgB (US01_C0001G0431).
  Deoxyguanosine <=> dGMP. dGMP + H2O <=> Deoxyguanosine + Orthophosphate (R01968, EC 3.1.3.5). Catalysed by 5'-nucleotidase: US01_C0001G0793.
  Tetrahydrofolate <=> 10-Formyltetrahydrofolate. L-Methionyl-tRNA + 10-Formyltetrahydrofolate <=> Tetrahydrofolate + N-Formylmethionyl-tRNA (R03940, EC 2.1.2.9). Catalysed by methionyl-tRNA formyltransferase: US01_C0001G0851.
  Adenylyl sulfate <=> P1,P4-Bis(5'-adenosyl)tetraphosphate. Adenylyl sulfate + ATP <=> Sulfate + P1,P4-Bis(5'-adenosyl)tetraphosphate (R01618, EC 2.7.7.53). Catalysed by ATP adenylyltransferase: US01_C0001G0835.
  AMP <=> Adenosine. ATP + Adenosine <=> ADP + AMP (R00185, EC 2.7.1.20). Catalysed by adenosine kinase: adoK (US01_C0001G0519).
  P1,P4-Bis(5'-adenosyl)tetraphosphate <=> ADP. ADP + ATP <=> Orthophosphate + P1,P4-Bis(5'-adenosyl)tetraphosphate (R00126, EC 2.7.7.53). Catalysed by ATP adenylyltransferase: US01_C0001G0835.
  dATP <=> dADP. dATP + Pyruvate <=> dADP + Phosphoenolpyruvate (R01138, EC 2.7.1.40). Catalysed by pyruvate kinase: pykA.
  dADP <=> dAMP. ATP + dAMP <=> ADP + dADP (R01547, EC 2.7.4.3). Catalysed by adenylate kinase: US01_C0001G0226.
  dAMP <=> Deoxyadenosine. dAMP + H2O <=> Deoxyadenosine + Orthophosphate (R02088, EC 3.1.3.5). Catalysed by 5'-nucleotidase: US01_C0001G0793.
  Cob(I)yrinate a,c diamide <=> Adenosyl cobyrinate a,c diamide. Cob(I)yrinate a,c diamide + ATP <=> Adenosyl cobyrinate a,c diamide + Triphosphate (R05220, EC 2.5.1.17). Catalysed by cob(I)alamin adenosyltransferase: US01_C0001G0616.
  Dimethylallyl diphosphate <=> tRNA containing 6-isopentenyladenosine. Dimethylallyl diphosphate + tRNA adenine <=> Diphosphate + tRNA containing 6-isopentenyladenosine (R01122, EC 2.5.1.75). Catalysed by tRNA dimethylallyltransferase: miaA (US01_C0001G0635).
  2-Oxobutanoate <=> Propanoyl-CoA. 2-Oxobutanoate + CoA <=> Propanoyl-CoA + Formate (R06987, EC 2.3.1.54). Catalysed by formate C-acetyltransferase: US01_C0001G0459.
  D-Fructose 1-phosphate <=> Glycerone phosphate. D-Fructose 1-phosphate <=> Glycerone phosphate + D-Glyceraldehyde (R02568, EC 4.1.2.13). Catalysed by fructose-bisphosphate aldolase, class I: US01_C0001G0432.
  CMP <=> Cytidine. CMP + H2O <=> Cytidine + Orthophosphate (R00511, EC 3.1.3.5). Catalysed by 5'-nucleotidase: US01_C0001G0793.
  CDP <=> CMP. ATP + CMP <=> ADP + CDP (R00512, EC 2.7.4.25). Catalysed by CMP/dCMP kinase: US01_C0001G0124, US01_C0001G0131.
  dUDP <=> dUMP. ATP + dUMP <=> ADP + dUDP (R02098, EC 2.7.4.9). Catalysed by dTMP kinase: US01_C0001G0827.
  dUMP <=> dCMP. dCMP + H2O <=> dUMP + Ammonia (R01663, EC 3.5.4.12). Catalysed by dCMP deaminase: US01_C0001G0836.
  L-Serine <=> 5,10-Methylenetetrahydromethanopterin. L-Serine + 5,6,7,8-Tetrahydromethanopterin <=> 5,10-Methylenetetrahydromethanopterin + Glycine + H2O (R09099, EC 2.1.2.1). Catalysed by glycine hydroxymethyltransferase: glyA.
  Chitin <=> N-Acetyl-D-glucosamine. Chitin + H2O <=> N-Acetyl-D-glucosamine + Chitin (R01206, EC 3.2.1.14). Catalysed by chitinase: US01_C0001G0121.
  Chitin <=> Chitobiose. Chitin + H2O <=> Chitobiose + Chitin (R02334, EC 3.2.1.14). Catalysed by chitinase: US01_C0001G0121.
  Chitobiose <=> N-Acetyl-D-glucosamine. Chitobiose + H2O <=> 2 N-Acetyl-D-glucosamine (R00022, EC 3.2.1.52). Catalysed by beta-N-acetylhexosaminidase: US01_C0001G0099.
  alpha-D-Ribose 1-phosphate <=> D-Ribose 5-phosphate (R01057, EC 5.4.2.2). Catalysed by phosphomannomutase / phosphoglucomutase: US01_C0001G0612.
  UMP <=> Uridine. UMP + H2O <=> Uridine + Orthophosphate (R00963, EC 3.1.3.5). Catalysed by 5'-nucleotidase: US01_C0001G0793.
  UMP <=> Uracil. UMP + Diphosphate <=> Uracil + 5-Phospho-alpha-D-ribose 1-diphosphate (R00966, EC 2.4.2.9). Catalysed by uracil phosphoribosyltransferase: US01_C0001G0262.
  Thiamin diphosphate <=> Thiamin triphosphate. Thiamin diphosphate + ADP <=> Thiamin triphosphate + AMP (R11319, EC 2.7.4.3). Catalysed by adenylate kinase: US01_C0001G0226.
  Menaquinone <=> Menaquinol. Menaquinone + H+ + NADH <=> Menaquinol + NAD+ (R02964, EC 1.6.5.2). Catalysed by NAD(P)H dehydrogenase (quinone): US01_C0001G0252.
  meso-2,6-Diaminoheptanedioate <=> UDP-N-acetylmuramoyl-L-alanyl-gamma-D-glutamyl-meso-2,6-diaminopimelate. ATP + UDP-N-acetylmuramoyl-L-alanyl-D-glutamate + meso-2,6-Diaminoheptanedioate <=> ADP + Orthophosphate + UDP-N-acetylmuramoyl-L-alanyl-gamma-D-glutamyl-meso-2,6-diaminopimelate (R02788, EC 6.3.2.13). Catalysed by UDP-N-acetylmuramoyl-L-alanyl-D-glutamate--2,6-diaminopimelate ligase: murE (US01_C0001G0658).
  UDP-N-acetylmuramoyl-L-alanyl-gamma-D-glutamyl-meso-2,6-diaminopimelate <=> UDP-N-acetylmuramoyl-L-alanyl-D-glutamyl-6-carboxy-L-lysyl-D-alanyl-D-alanine. ATP + UDP-N-acetylmuramoyl-L-alanyl-gamma-D-glutamyl-meso-2,6-diaminopimelate + D-Alanyl-D-alanine <=> ADP + Orthophosphate + UDP-N-acetylmuramoyl-L-alanyl-D-glutamyl-6-carboxy-L-lysyl-D-alanyl-D-alanine (R04617, EC 6.3.2.10). Catalysed by UDP-N-acetylmuramoyl-tripeptide--D-alanyl-D-alanine ligase: US01_C0001G0886.
  UDP-N-acetylmuramoyl-L-alanyl-D-glutamyl-6-carboxy-L-lysyl-D-alanyl-D-alanine <=> Undecaprenyl-diphospho-N-acetylmuramoyl-L-alanyl-D-glutamyl-meso-2,6-diaminopimeloyl-D-alanyl-D-alanine. UDP-N-acetylmuramoyl-L-alanyl-D-glutamyl-6-carboxy-L-lysyl-D-alanyl-D-alanine + di-trans,poly-cis-Undecaprenyl phosphate <=> UMP + Undecaprenyl-diphospho-N-acetylmuramoyl-L-alanyl-D-glutamyl-meso-2,6-diaminopimeloyl-D-alanyl-D-alanine (R05630, EC 2.7.8.13). Catalysed by phospho-N-acetylmuramoyl-pentapeptide-transferase: mraY (US01_C0001G0565).
  Undecaprenyl-diphospho-N-acetylmuramoyl-L-alanyl-D-glutamyl-meso-2,6-diaminopimeloyl-D-alanyl-D-alanine <=> Undecaprenyl-diphospho-N-acetylmuramoyl-(N-acetylglucosamine)-L-alanyl-D-glutamyl-meso-2,6-diaminopimeloyl-D-alanyl-D-alanine. Undecaprenyl-diphospho-N-acetylmuramoyl-L-alanyl-D-glutamyl-meso-2,6-diaminopimeloyl-D-alanyl-D-alanine + UDP-N-acetyl-alpha-D-glucosamine <=> Undecaprenyl-diphospho-N-acetylmuramoyl-(N-acetylglucosamine)-L-alanyl-D-glutamyl-meso-2,6-diaminopimeloyl-D-alanyl-D-alanine + UDP (R05032, EC 2.4.1.227). Catalysed by UDP-N-acetylglucosamine--N-acetylmuramyl-(pentapeptide) pyrophosphoryl-undecaprenol N-acetylglucosamine transferase: murG (US01_C0001G0563).
  Nicotinate D-ribonucleotide <=> Nicotinate D-ribonucleoside. Nicotinate D-ribonucleotide + H2O <=> Nicotinate D-ribonucleoside + Orthophosphate (R03346, EC 3.1.3.5). Catalysed by 5'-nucleotidase: US01_C0001G0793.
  dGDP <=> dGTP. dGTP + Pyruvate <=> dGDP + Phosphoenolpyruvate (R01858, EC 2.7.1.40). Catalysed by pyruvate kinase: pykA.
  dCDP <=> dCMP. ATP + dCMP <=> ADP + dCDP (R01665, EC 2.7.4.25). Catalysed by CMP/dCMP kinase: US01_C0001G0124, US01_C0001G0131.
  L-Alanine <=> D-Alanine (R00401, EC 5.1.1.1). Catalysed by alanine racemase: US01_C0001G0573.
  Indole <=> L-Tryptophan. L-Serine + Indole <=> L-Tryptophan + H2O (R00674, EC 4.2.1.20). Catalysed by tryptophan synthase beta chain: trpB.
  Thymidine <=> dTMP. dTMP + H2O <=> Thymidine + Orthophosphate (R01569, EC 3.1.3.5). Catalysed by 5'-nucleotidase: US01_C0001G0793.
  Propanoate <=> Propanoyl-CoA. ATP + Propanoate + CoA <=> ADP + Orthophosphate + Propanoyl-CoA (R00920, EC 6.2.1.13). Catalysed by acetate---CoA ligase (ADP-forming): acdAB.
  UDP-L-arabinose <=> UDP-L-arabinofuranose (R09009, EC 5.4.99.9). Catalysed by UDP-galactopyranose mutase: US01_C0001G0506.
  1,2-Diacyl-sn-glycerol <=> 3-D-Glucosyl-1,2-diacylglycerol. UDP-glucose + 1,2-Diacyl-sn-glycerol <=> UDP + 3-D-Glucosyl-1,2-diacylglycerol (R02689, EC 2.4.1.315). Catalysed by processive 1,2-diacylglycerol beta-glucosyltransferase: US01_C0001G0059.
  3-D-Glucosyl-1,2-diacylglycerol <=> Diglucosyldiacylglycerol. 3-D-Glucosyl-1,2-diacylglycerol + UDP-glucose <=> Diglucosyldiacylglycerol + UDP (R04377, EC 2.4.1.315). Catalysed by processive 1,2-diacylglycerol beta-glucosyltransferase: US01_C0001G0059.
  1,2-Diacyl-sn-glycerol <=> 1,2-Diacyl-3-alpha-D-glucosyl-sn-glycerol. UDP-glucose + 1,2-Diacyl-sn-glycerol <=> UDP + 1,2-Diacyl-3-alpha-D-glucosyl-sn-glycerol (R10850, EC 2.4.1.337). Catalysed by 1,2-diacylglycerol 3-alpha-glucosyltransferase: US01_C0001G0374.
  D-Glucose 6-phosphate <=> D-Fructose 6-phosphate (R00771, EC 5.3.1.9). Catalysed by glucose/mannose-6-phosphate isomerase: US01_C0001G0613.
  ITP <=> IDP. ITP + H2O <=> IDP + Orthophosphate (R00719, EC 3.6.1.73). Catalysed by inosine/xanthosine triphosphatase: US01_C0001G0175.
  ITP <=> IMP. ITP + H2O <=> IMP + Diphosphate (R00720, EC 3.6.1.66). Catalysed by XTP/dITP diphosphohydrolase: rdgB.
  ITP <=> IDP. ATP + IDP <=> ADP + ITP (R00722, EC 2.7.4.6). Catalysed by nucleoside-diphosphate kinase: US01_C0001G0896.
  Ethanol <=> Acetaldehyde. Ethanol + NADP+ <=> Acetaldehyde + NADPH + H+ (R00746, EC 1.1.1.2). Catalysed by alcohol dehydrogenase (NADP+): US01_C0001G0638.
  Dolichyl phosphate D-mannose <=> GDP-mannose + Dolichyl phosphate. GDP-mannose + Dolichyl phosphate <=> GDP + Dolichyl phosphate D-mannose (R01009, EC 2.4.1.83). Catalysed by dolichol-phosphate mannosyltransferase: US01_C0001G0475.
  ADP-ribose <=> D-Ribose 5-phosphate. ADP-ribose + H2O <=> AMP + D-Ribose 5-phosphate (R01054, EC 3.6.1.13, 3.6.1.-). Catalysed by ADP-ribose diphosphatase: US01_C0001G0814.
  1,4-beta-D-Xylan <=> D-Xylose. D-Xylose + 1,4-beta-D-Xylan <=> 1,4-beta-D-Xylan + H2O (R01433, EC 3.2.1.37). Catalysed by xylan 1,4-beta-xylosidase: US01_C0001G0151.
  Cob(I)alamin <=> Cobamide coenzyme. ATP + Cob(I)alamin <=> Triphosphate + Cobamide coenzyme (R01492, EC 2.5.1.17). Catalysed by cob(I)alamin adenosyltransferase: US01_C0001G0616.
  Deoxycytidine <=> dCMP. dCMP + H2O <=> Deoxycytidine + Orthophosphate (R01664, EC 3.1.3.5). Catalysed by 5'-nucleotidase: US01_C0001G0793.
  (R)-S-Lactoylglutathione <=> (R)-Lactate. (R)-S-Lactoylglutathione + H2O <=> Glutathione + (R)-Lactate (R01736, EC 3.1.2.6). Catalysed by hydroxyacylglutathione hydrolase: US01_C0001G0830.
  Nicotinamide-beta-riboside <=> Nicotinamide D-ribonucleotide. Nicotinamide D-ribonucleotide + H2O <=> Nicotinamide-beta-riboside + Orthophosphate (R02323, EC 3.1.3.5). Catalysed by 5'-nucleotidase: US01_C0001G0793.
  Nicotinamide D-ribonucleotide <=> NAD+. ATP + Nicotinamide D-ribonucleotide <=> Diphosphate + NAD+ (R00137, EC 2.7.7.18). Catalysed by nicotinate-nucleotide adenylyltransferase: nadD.
  Deoxyuridine <=> dUMP. dUMP + H2O <=> Deoxyuridine + Orthophosphate (R02102, EC 3.1.3.5). Catalysed by 5'-nucleotidase: US01_C0001G0793.
  beta-D-Fructose 6-phosphate <=> alpha-D-Glucose 6-phosphate. alpha-D-Glucose 6-phosphate <=> beta-D-Fructose 6-phosphate (R02740, EC 5.3.1.9). Catalysed by glucose/mannose-6-phosphate isomerase: US01_C0001G0613.
  UDP-N-acetylmuramoyl-L-alanyl-gamma-D-glutamyl-L-lysine <=> UDPMurNAc(oyl-L-Ala-D-gamma-Glu-L-Lys-D-Ala-D-Ala). ATP + UDP-N-acetylmuramoyl-L-alanyl-gamma-D-glutamyl-L-lysine + D-Alanyl-D-alanine <=> ADP + Orthophosphate + UDPMurNAc(oyl-L-Ala-D-gamma-Glu-L-Lys-D-Ala-D-Ala) (R04573, EC 6.3.2.10). Catalysed by UDP-N-acetylmuramoyl-tripeptide--D-alanyl-D-alanine ligase: US01_C0001G0886.
  UDPMurNAc(oyl-L-Ala-D-gamma-Glu-L-Lys-D-Ala-D-Ala) <=> MurAc(oyl-L-Ala-D-gamma-Glu-L-Lys-D-Ala-D-Ala)-diphospho-undecaprenol. UDPMurNAc(oyl-L-Ala-D-gamma-Glu-L-Lys-D-Ala-D-Ala) + di-trans,poly-cis-Undecaprenyl phosphate <=> UMP + MurAc(oyl-L-Ala-D-gamma-Glu-L-Lys-D-Ala-D-Ala)-diphospho-undecaprenol (R05629, EC 2.7.8.13). Catalysed by phospho-N-acetylmuramoyl-pentapeptide-transferase: mraY.
  MurAc(oyl-L-Ala-D-gamma-Glu-L-Lys-D-Ala-D-Ala)-diphospho-undecaprenol <=> Undecaprenyl-diphospho-N-acetylmuramoyl-(N-acetylglucosamine)-L-alanyl-gamma-D-glutamyl-L-lysyl-D-alanyl-D-alanine. MurAc(oyl-L-Ala-D-gamma-Glu-L-Lys-D-Ala-D-Ala)-diphospho-undecaprenol + UDP-N-acetyl-alpha-D-glucosamine <=> Undecaprenyl-diphospho-N-acetylmuramoyl-(N-acetylglucosamine)-L-alanyl-gamma-D-glutamyl-L-lysyl-D-alanyl-D-alanine + UDP (R05662, EC 2.4.1.227). Catalysed by UDP-N-acetylglucosamine--N-acetylmuramyl-(pentapeptide) pyrophosphoryl-undecaprenol N-acetylglucosamine transferase: murG.
  XTP <=> Xanthosine 5'-phosphate. XTP + H2O <=> Xanthosine 5'-phosphate + Diphosphate (R02720, EC 3.6.1.66). Catalysed by XTP/dITP diphosphohydrolase: rdgB.
  UDP-N-acetylmuramoyl-L-alanine <=> UDP-N-acetylmuramate. ATP + UDP-N-acetylmuramate + L-Alanine <=> ADP + Orthophosphate + UDP-N-acetylmuramoyl-L-alanine (R03193, EC 6.3.2.8). Catalysed by UDP-N-acetylmuramate--alanine ligase: murC (US01_C0001G0659).
  D-Allose 6-phosphate <=> D-Allulose 6-phosphate (R09030, EC 5.3.1.6). Catalysed by ribose 5-phosphate isomerase B: US01_C0001G0178.
  L-Selenocysteine <=> L-Alanine + Hydrogen selenide. L-Selenocysteine + Reduced acceptor <=> Hydrogen selenide + L-Alanine + Acceptor (R03599, EC 4.4.1.16). Catalysed by cysteine desulfurase / selenocysteine lyase: US01_C0001G0243.
  Phylloquinone <=> Phylloquinol. Phylloquinone + NADH + H+ <=> Phylloquinol + NAD+ (R03816, EC 1.6.5.2). Catalysed by NAD(P)H dehydrogenase (quinone): US01_C0001G0252.
  Glutaminyl-tRNA <=> L-Glutamyl-tRNA(Gln). Glutaminyl-tRNA + L-Glutamate + Orthophosphate + ADP <=> L-Glutamyl-tRNA(Gln) + L-Glutamine + ATP + H2O (R03905, EC 6.3.5.7). Catalysed by aspartyl-tRNA(Asn)/glutamyl-tRNA(Gln) amidotransferase subunit A: US01_C0001G0583; aspartyl-tRNA(Asn)/glutamyl-tRNA(Gln) amidotransferase subunit B: US01_C0001G0584; aspartyl-tRNA(Asn)/glutamyl-tRNA(Gln) amidotransferase subunit C: gatC (US01_C0001G0582).
  L-Selenomethionine <=> Selenomethionyl-tRNA(Met). ATP + L-Selenomethionine + tRNA(Met) <=> AMP + Diphosphate + Selenomethionyl-tRNA(Met) (R04773, EC 6.1.1.10). Catalysed by methionyl-tRNA synthetase: metG (US01_C0001G0418).

Other genes on the map:
  atpB (US01_C0001G0152): F-type H+-transporting ATPase subunit a [K02108]
  atpE (US01_C0001G0153): F-type H+-transporting ATPase subunit c [K02110]
  atpA (US01_C0001G0156): F0F1 ATP synthase subunit alpha, F-type H+-transporting ATPase subunit alpha [K02111; EC 7.1.2.2, 7.2.2.1]
  US01_C0001G0158: F0F1 ATP synthase subunit beta, F-type H+-transporting ATPase subunit beta [K02112; EC 7.1.2.2, 7.2.2.1]
  US01_C0001G0159: ATP synthase F1 subunit epsilon, F-type H+-transporting ATPase subunit epsilon [K02114]
  US01_C0001G0741: penicillin-binding protein [K05366; EC 2.4.99.28, 3.4.16.4]
  US01_C0001G0844: penicillin-binding protein 2, penicillin-binding protein 2 [K05515; EC 3.4.16.4]
  US01_C0001G0424: D-alanyl-D-alanine carboxypeptidase [K07258; EC 3.4.16.4]
  US01_C0001G0129: 1A family penicillin-binding protein [K21464; EC 2.4.99.28, 3.4.16.4]

The pathway described above: Metabolic pathways - Candidate division TM6 bacterium GW2011_GWF2_28_16
KEGG pathway tmg01100

Modules complete in this genome:
  C10-C20 isoprenoid biosynthesis, bacteria (M00364)
  C10-C20 isoprenoid biosynthesis, archaea (M00365)
  Adenine ribonucleotide biosynthesis, IMP => ADP,ATP (M00049)
  Pyrimidine ribonucleotide biosynthesis, UMP => UDP/UTP,CDP/CTP (M00052)
  PRPP biosynthesis, ribose-5P => PRPP (M00005)
  dTDP-L-Rha biosynthesis, Glc-1P => dTDP-L-Rha (M00793)
  UDP-GlcA/GalA biosynthesis, UDP-Glc => UDP-GlcA => UDP-GalA (M00999)
  UDP-Galf biosynthesis, UDP-Glc => UDP-Galf (M01004)
  GDP-Man biosynthesis, Fru-6P => GDP-Man (M01000)
  GDP-D-Rha biosynthesis, GDP-Man => GDP-D-Rha (M01018)
